Valine, leucine and isoleucine biosynthesis in Shigella flexneri 2a str. 2457T
Subsystem of Shigella flexneri 2a str. 2457T_GCF_000007405.1.seed (wupeng1998/PEAR), a genome-scale metabolic model of Shigella flexneri 2a str. 2457T. It holds 12 reactions and 13 genes.
The model file names no subsystems; reactions are grouped by the subsystem or pathway that their identifiers have in BiGG, VMH, KEGG or MetaCyc, so a group may be only a fragment of its pathway.

reaction | equation | compartment | EC | gene rule | PMID
rxn03435_c0: (R)-2,3-Dihydroxy-3-methylpentanoate:NADP+ oxidoreductase (isomerizing) | NADP + 2,3-Dihydroxy-3-methylvalerate <=> NADPH + H+ + (R)-3-Hydroxy-3-methyl-2-oxopentanoate | cytosol | 1.1.1.86 | WP_005051956.1 | -
rxn00904_c0: L-Valine:pyruvate aminotransferase | Pyruvate + L-Valine <=> L-Alanine + 3-Methyl-2-oxobutanoate | cytosol | 2.6.1.66 | WP_000144365.1 | -
rxn00902_c0: acetyl-CoA:3-methyl-2-oxobutanoate C-acetyltransferase (thioester-hydrolysing, carboxymethyl-forming) | H2O + Acetyl-CoA + 3-Methyl-2-oxobutanoate => CoA + H+ + 2-Isopropylmalate | cytosol | 2.3.3.13, 4.1.3.12 | WP_000082848.1 | -
rxn02789_c0: 2-Isopropylmalate hydro-lyase | 2-Isopropylmalate <=> H2O + 2-Isopropylmaleate | cytosol | 4.2.1.33 | WP_000818230.1 or (WP_000818230.1 and WP_001140640.1) or WP_001140640.1 | -
rxn02811_c0: 3-Isopropylmalate hydro-lyase | 3-Isopropylmalate <=> H2O + 2-Isopropylmaleate | cytosol | 4.2.1.33 | WP_000818230.1 or (WP_000818230.1 and WP_001140640.1) or WP_001140640.1 | -
rxn03062_c0: 3-Isopropylmalate:NAD+ oxidoreductase | NAD + 3-Isopropylmalate <=> NADH + H+ + 2-isopropyl-3-oxosuccinate | cytosol | 1.1.1.85 | WP_000042384.1 | -
rxn01208_c0: 2-Oxo-4-methyl-3-carboxypentanoate decarboxylation | H+ + 2-isopropyl-3-oxosuccinate => CO2 + 4MOP | cytosol | - | - | -
rxn03437_c0: (R)-2,3-Dihydroxy-3-methylpentanoate hydro-lyase | 2,3-Dihydroxy-3-methylvalerate => H2O + 3MOP | cytosol | 4.2.1.9 | WP_001127393.1 | -
rxn00735_c0: (2R,3S)-3-methylmalate:NAD+ oxidoreductase | NADH + CO2 + 2-Oxobutyrate <=> NAD + D-erythro-3-Methylmalate | cytosol | 1.1.1.85 | WP_000042384.1 | -
rxn03068_c0: (R)-2,3-Dihydroxy-3-methylbutanoate:NADP+ oxidoreductase (isomerizing) | NADP + 2,3-Dihydroxy-isovalerate <=> NADPH + H+ + 2-Oxo-3-hydroxyisovalerate | cytosol | 1.1.1.86 | WP_005051956.1 | -
rxn08043_c0: pyruvate:2-oxobutanoate acetaldehydetransferase (decarboxylating) | Pyruvate + H+ + 2-Oxobutyrate => CO2 + 2-Aceto-2-hydroxybutanoate | cytosol | 2.2.1.6 | WP_001252744.1 or WP_000983255.1 or WP_001181711.1 or WP_001012613.1 or WP_000425636.1 or WP_000168493.1 | -
rxn03436_c0: (S)-2-Aceto-2-hydroxybutanoate:NADP+ oxidoreductase (isomerizing) | 2-Aceto-2-hydroxybutanoate => (R)-3-Hydroxy-3-methyl-2-oxopentanoate | cytosol | 1.1.1.86, 5.4.99.3 | - | -